One subsystem of ModelinRefCondition_3pg (SystemsBioinformatics/cbmpy), a genome-scale metabolic model of an organism or community that the file does not name: 10 reactions.
The model file names no subsystems; reactions are grouped by the subsystem or pathway that their identifiers have in BiGG, VMH, KEGG or MetaCyc, so a group may be only a fragment of its pathway.

1. UDP-6-sulfo-6-deoxyglucose sulfohydrolase, EC 3.13.1.1
   H+ + UDPglucose + Sulfite => H2O + UDP-6-sulfoquinovose  (cytosol)

2. sulfoquinovosyltransferase  (n-C18_2)
   H2O + 1,2-Diacyl-sn-glycerol (dioctadec-9-12-dienoyl, n-C18_2) + UDP-6-sulfoquinovose => H+ + UDP + Sulfoquinovosyldiacylglycerol (n-C18_2)  (cytosol)

3. sulfoquinovosyltransferase  (n-C18_0)
   H2O + 1,2-Diacyl-sn-glycerol (dioctadecanoyl, n-C18_0) + UDP-6-sulfoquinovose => H+ + UDP + Sulfoquinovosyldiacylglycerol (n-C18_0)  (cytosol)

4. sulfoquinovosyltransferase  (n-C18_1)
   H2O + 1,2-Diacyl-sn-glycerol (dioctadec-9-enoyl, n-C18_1) + UDP-6-sulfoquinovose => H+ + UDP + Sulfoquinovosyldiacylglycerol (n-C18_1)  (cytosol)

5. sulfoquinovosyltransferase  (n-C18_4)
   H2O + 1,2-Diacyl-sn-glycerol (dioctadec-6-9-12-15-tetraenoyl, n-C18_4) + UDP-6-sulfoquinovose => H+ + UDP + Sulfoquinovosyldiacylglycerol (n-C18_4)  (cytosol)

6. sulfoquinovosyltransferase  (n-C18_3)
   H2O + 1,2-Diacyl-sn-glycerol (dioctadec-9-12-15-trienoyl, n-C18_3) + UDP-6-sulfoquinovose => H+ + UDP + Sulfoquinovosyldiacylglycerol (n-C18_3)  (cytosol)

7. sulfoquinovosyltransferase  (n-C16_1)
   H2O + 1,2-Diacyl-sn-glycerol (dihexadec-9-enoyl, n-C16_1) + UDP-6-sulfoquinovose => H+ + UDP + Sulfoquinovosyldiacylglycerol (n-C16_1)  (cytosol)

8. sulfoquinovosyltransferase  (n-C16_0)
   H2O + 1,2-Diacyl-sn-glycerol (dihexadecanoyl, n-C16_0) + UDP-6-sulfoquinovose => H+ + UDP + Sulfoquinovosyldiacylglycerol (n-C16_0)  (cytosol)

9. sulfoquinovosyltransferase  (n-C18_1)
   H2O + 1,2-Diacyl-sn-glycerol (dioctadec-11-enoyl, n-C18_1) + UDP-6-sulfoquinovose => H+ + UDP + Sulfoquinovosyldiacylglycerol (n-C18_1)  (cytosol)

10. sulfoquinovosyltransferase  (n-C18_3)
   H2O + 1,2-Diacyl-sn-glycerol (dioctadec-6-9-12-trienoyl, n-C18_3) + UDP-6-sulfoquinovose => H+ + UDP + Sulfoquinovosyldiacylglycerol (n-C18_3)  (cytosol)

Subsystem: Sulfolipid Biosynthesis